One subsystem of EMBL GEMs Leuconostoc carnosum JB16, a genome-scale metabolic model of Leuconostoc carnosum JB16: 77 reactions and 24 genes.
The model file names no subsystems; reactions are grouped by the subsystem or pathway that their identifiers have in BiGG, VMH, KEGG or MetaCyc, so a group may be only a fragment of its pathway.

1. 3-oxoacyl-[acyl-carrier-protein] reductase (n-C4:0), EC 1.1.1.100
   Acetoacetyl-ACP + H+ + Nicotinamide adenine dinucleotide phosphate - reduced <-> (3R)-3-Hydroxyacyl-[acyl-carrier protein] + Nicotinamide adenine dinucleotide phosphate  (cytosol)
   Genes: fabG [WP_014974812_1]

2. 3-hydroxyacyl-[acyl-carrier-protein] dehydratase (n-C4:0), EC 4.2.1.58
   (3R)-3-Hydroxyacyl-[acyl-carrier protein] -> But-2-enoyl-[acyl-carrier protein] + H2O  (cytosol)
   Genes: fabZ [WP_014974809_1] or fabZ [WP_014974818_1]

3. Enoyl-[acyl-carrier-protein] reductase (NADH) (n-C4:0), EC 2.3.1.-
   But-2-enoyl-[acyl-carrier protein] + H+ + Nicotinamide adenine dinucleotide - reduced -> Butyryl-ACP (n-C4:0ACP) + Nicotinamide adenine dinucleotide  (cytosol)
   Genes: Q5R05_RS07675 [WP_014974814_1]

4. 3-oxoacyl-[acyl-carrier-protein] synthase (n-C6:0), EC 2.3.1.86
   Butyryl-ACP (n-C4:0ACP) + H+ + Malonyl-[acyl-carrier protein] -> 3-Oxohexanoyl-[acyl-carrier protein] + Acyl carrier protein + CO2  (cytosol)
   Genes: fabF [WP_014974811_1] or WP_014974816.1 or WP_014974893.1

5. 3-oxoacyl-[acyl-carrier-protein] reductase (n-C6:0), EC 2.3.1.86
   3-Oxohexanoyl-[acyl-carrier protein] + H+ + Nicotinamide adenine dinucleotide phosphate - reduced <-> (R)-3-Hydroxyhexanoyl-[acyl-carrier protein] + Nicotinamide adenine dinucleotide phosphate  (cytosol)
   Genes: fabG [WP_014974812_1]

6. 3-hydroxyacyl-[acyl-carrier-protein] dehydratase (n-C6:0), EC 4.2.1.59
   (R)-3-Hydroxyhexanoyl-[acyl-carrier protein] -> H2O + Trans-Hex-2-enoyl-[acyl-carrier protein]  (cytosol)
   Genes: fabZ [WP_014974809_1] or fabZ [WP_014974818_1]

7. Enoyl-[acyl-carrier-protein] reductase (NADH) (n-C6:0), EC 2.3.1.-
   H+ + Nicotinamide adenine dinucleotide - reduced + Trans-Hex-2-enoyl-[acyl-carrier protein] -> Hexanoyl-ACP (n-C6:0ACP) + Nicotinamide adenine dinucleotide  (cytosol)
   Genes: Q5R05_RS07675 [WP_014974814_1]

8. 3-oxoacyl-[acyl-carrier-protein] synthase (n-C8:0), EC 2.3.1.86
   H+ + Hexanoyl-ACP (n-C6:0ACP) + Malonyl-[acyl-carrier protein] -> 3-Oxooctanoyl-[acyl-carrier protein] + Acyl carrier protein + CO2  (cytosol)
   Genes: fabF [WP_014974811_1] or WP_014974816.1 or WP_014974893.1

9. 3-oxoacyl-[acyl-carrier-protein] reductase (n-C8:0), EC 2.3.1.86
   3-Oxooctanoyl-[acyl-carrier protein] + H+ + Nicotinamide adenine dinucleotide phosphate - reduced <-> (R)-3-Hydroxyoctanoyl-[acyl-carrier protein] + Nicotinamide adenine dinucleotide phosphate  (cytosol)
   Genes: fabG [WP_014974812_1]

10. 3-hydroxyacyl-[acyl-carrier-protein] dehydratase (n-C8:0), EC 4.2.1.59
   (R)-3-Hydroxyoctanoyl-[acyl-carrier protein] -> H2O + Trans-Oct-2-enoyl-[acyl-carrier protein]  (cytosol)
   Genes: fabZ [WP_014974809_1] or fabZ [WP_014974818_1]

11. Enoyl-[acyl-carrier-protein] reductase (NADH) (n-C8:0), EC 2.3.1.-
   H+ + Nicotinamide adenine dinucleotide - reduced + Trans-Oct-2-enoyl-[acyl-carrier protein] -> Nicotinamide adenine dinucleotide + Octanoyl-ACP (n-C8:0ACP)  (cytosol)
   Genes: Q5R05_RS07675 [WP_014974814_1]

12. 3-oxoacyl-[acyl-carrier-protein] synthase (n-C10:0), EC 2.3.1.86
   H+ + Malonyl-[acyl-carrier protein] + Octanoyl-ACP (n-C8:0ACP) -> 3-Oxodecanoyl-[acyl-carrier protein] + Acyl carrier protein + CO2  (cytosol)
   Genes: fabF [WP_014974811_1] or WP_014974816.1 or WP_014974893.1

13. 3-oxoacyl-[acyl-carrier-protein] reductase (n-C10:0), EC 2.3.1.86
   3-Oxodecanoyl-[acyl-carrier protein] + H+ + Nicotinamide adenine dinucleotide phosphate - reduced <-> (R)-3-Hydroxydecanoyl-[acyl-carrier protein] + Nicotinamide adenine dinucleotide phosphate  (cytosol)
   Genes: fabG [WP_014974812_1]

14. 3-hydroxyacyl-[acyl-carrier-protein] dehydratase (n-C10:0), EC 4.2.1.59
   (R)-3-Hydroxydecanoyl-[acyl-carrier protein] -> H2O + Trans-Dec-2-enoyl-[acyl-carrier protein]  (cytosol)
   Genes: fabZ [WP_014974809_1] or fabZ [WP_014974818_1]

15. Enoyl-[acyl-carrier-protein] reductase (NADH) (n-C10:0), EC 2.3.1.-
   H+ + Nicotinamide adenine dinucleotide - reduced + Trans-Dec-2-enoyl-[acyl-carrier protein] -> Decanoyl-ACP (n-C10:0ACP) + Nicotinamide adenine dinucleotide  (cytosol)
   Genes: Q5R05_RS07675 [WP_014974814_1]

16. 3-oxoacyl-[acyl-carrier-protein] synthase (n-C12:0), EC 2.3.1.86
   Decanoyl-ACP (n-C10:0ACP) + H+ + Malonyl-[acyl-carrier protein] -> 3-Oxododecanoyl-[acyl-carrier protein] + Acyl carrier protein + CO2  (cytosol)
   Genes: fabF [WP_014974811_1] or WP_014974816.1 or WP_014974893.1

17. 3-oxoacyl-[acyl-carrier-protein] reductase (n-C12:0), EC 2.3.1.86
   3-Oxododecanoyl-[acyl-carrier protein] + H+ + Nicotinamide adenine dinucleotide phosphate - reduced <-> (R)-3-Hydroxydodecanoyl-[acyl-carrier protein] + Nicotinamide adenine dinucleotide phosphate  (cytosol)
   Genes: fabG [WP_014974812_1]

18. 3-hydroxyacyl-[acyl-carrier-protein] dehydratase (n-C12:0), EC 4.2.1.59
   (R)-3-Hydroxydodecanoyl-[acyl-carrier protein] -> H2O + Trans-Dodec-2-enoyl-[acyl-carrier protein]  (cytosol)
   Genes: fabZ [WP_014974809_1] or fabZ [WP_014974818_1]

19. Enoyl-[acyl-carrier-protein] reductase (NADH) (n-C12:0), EC 2.3.1.-
   H+ + Nicotinamide adenine dinucleotide - reduced + Trans-Dodec-2-enoyl-[acyl-carrier protein] -> Dodecanoyl-ACP (n-C12:0ACP) + Nicotinamide adenine dinucleotide  (cytosol)
   Genes: Q5R05_RS07675 [WP_014974814_1]

20. 3-oxoacyl-[acyl-carrier-protein] synthase (n-C14:0), EC 2.3.1.86
   Dodecanoyl-ACP (n-C12:0ACP) + H+ + Malonyl-[acyl-carrier protein] -> 3-Oxotetradecanoyl-[acyl-carrier protein] + Acyl carrier protein + CO2  (cytosol)
   Genes: fabF [WP_014974811_1] or WP_014974816.1 or WP_014974893.1

21. 3-oxoacyl-[acyl-carrier-protein] reductase (n-C14:0), EC 2.3.1.86
   3-Oxotetradecanoyl-[acyl-carrier protein] + H+ + Nicotinamide adenine dinucleotide phosphate - reduced <-> (R)-3-Hydroxytetradecanoyl-[acyl-carrier protein] + Nicotinamide adenine dinucleotide phosphate  (cytosol)
   Genes: fabG [WP_014974812_1]

22. 3-hydroxyacyl-[acyl-carrier-protein] dehydratase (n-C14:0), EC 4.2.1.59
   (R)-3-Hydroxytetradecanoyl-[acyl-carrier protein] -> H2O + Trans-Tetradec-2-enoyl-[acyl-carrier protein]  (cytosol)
   Genes: fabZ [WP_014974809_1] or fabZ [WP_014974818_1]

23. Enoyl-[acyl-carrier-protein] reductase (NADH) (n-C14:0), EC 2.3.1.-
   H+ + Nicotinamide adenine dinucleotide - reduced + Trans-Tetradec-2-enoyl-[acyl-carrier protein] -> Myristoyl-ACP (n-C14:0ACP) + Nicotinamide adenine dinucleotide  (cytosol)
   Genes: Q5R05_RS07675 [WP_014974814_1]

24. 3-oxoacyl-[acyl-carrier-protein] synthase (n-C16:0), EC 2.3.1.86
   H+ + Malonyl-[acyl-carrier protein] + Myristoyl-ACP (n-C14:0ACP) -> 3-Oxohexadecanoyl-[acyl-carrier protein] + Acyl carrier protein + CO2  (cytosol)
   Genes: fabF [WP_014974811_1] or WP_014974816.1 or WP_014974893.1

25. 3-oxoacyl-[acyl-carrier-protein] reductase (n-C16:0), EC 2.3.1.86
   3-Oxohexadecanoyl-[acyl-carrier protein] + H+ + Nicotinamide adenine dinucleotide phosphate - reduced <-> R-3-hydroxypalmitoyl-[acyl-carrier protein] + Nicotinamide adenine dinucleotide phosphate  (cytosol)
   Genes: fabG [WP_014974812_1]

26. 3-hydroxyacyl-[acyl-carrier-protein] dehydratase (n-C16:0), EC 4.2.1.59
   R-3-hydroxypalmitoyl-[acyl-carrier protein] -> H2O + Trans-Hexadec-2-enoyl-[acyl-carrier protein]  (cytosol)
   Genes: fabZ [WP_014974809_1] or fabZ [WP_014974818_1]

27. Enoyl-[acyl-carrier-protein] reductase (NADH) (n-C16:0), EC 1.3.1.9
   H+ + Nicotinamide adenine dinucleotide - reduced + Trans-Hexadec-2-enoyl-[acyl-carrier protein] -> Nicotinamide adenine dinucleotide + Palmitoyl-ACP (n-C16:0ACP)  (cytosol)
   Genes: Q5R05_RS07675 [WP_014974814_1]

28. 3-oxoacyl-[acyl-carrier-protein] synthase (n-C18:0), EC 2.3.1.41
   H+ + Malonyl-[acyl-carrier protein] + Palmitoyl-ACP (n-C16:0ACP) -> 3-Oxooctadecanoyl-[acyl-carrier protein] + Acyl carrier protein + CO2  (cytosol)
   Genes: fabF [WP_014974811_1] or WP_014974816.1 or WP_014974893.1

29. 3-oxoacyl-[acyl-carrier-protein] reductase (n-C18:0), EC 1.1.1.100
   3-Oxooctadecanoyl-[acyl-carrier protein] + H+ + Nicotinamide adenine dinucleotide phosphate - reduced <-> (R)-3-Hydroxyoctadecanoyl-[acyl-carrier protein] + Nicotinamide adenine dinucleotide phosphate  (cytosol)
   Genes: fabG [WP_014974812_1]

30. 3-hydroxyacyl-[acyl-carrier-protein] dehydratase (n-C18:0), EC 4.2.1.61
   (R)-3-Hydroxyoctadecanoyl-[acyl-carrier protein] -> H2O + Trans-octadec-2-enoyl-[acyl-carrier protein]  (cytosol)
   Genes: fabZ [WP_014974809_1] or fabZ [WP_014974818_1]

31. Enoyl-[acyl-carrier-protein] reductase (NADH) (n-C18:0), EC 1.3.1.9
   H+ + Nicotinamide adenine dinucleotide - reduced + Trans-octadec-2-enoyl-[acyl-carrier protein] -> Nicotinamide adenine dinucleotide + Octadecanoyl-ACP (n-C18:0ACP)  (cytosol)
   Genes: Q5R05_RS07675 [WP_014974814_1]

32. Acyl-[acyl-carrier-protein] synthetase (n-C14:0), EC 6.2.1.20
   Acyl carrier protein + ATP + Tetradecanoate (n-C14:0) -> AMP + Myristoyl-ACP (n-C14:0ACP) + Diphosphate  (cytosol)

33. Acyl-[acyl-carrier-protein] synthetase  (n-C18:1)
   Acyl carrier protein + ATP + Octadecenoate (n-C18:1) -> AMP + Cis-octadec-11-enoyl-[acyl-carrier protein] (n-C18:1) + Diphosphate  (cytosol)

34. Acyl-[acyl-carrier-protein] synthetase  (n-C18:0), EC 6.2.1.20
   Acyl carrier protein + ATP + Octadecanoate (n-C18:0) -> AMP + Octadecanoyl-ACP (n-C18:0ACP) + Diphosphate  (cytosol)

35. Acyl-[acyl-carrier-protein] synthetase  (n-C12:0), EC 6.2.1.
   Acyl carrier protein + ATP + Dodecanoate (n-C12:0) -> AMP + Dodecanoyl-ACP (n-C12:0ACP) + Diphosphate  (cytosol)

36. Trans-2-decenoyl-ACP isomerase
   Trans-Dec-2-enoyl-[acyl-carrier protein] <-> Cis-dec-3-enoyl-[acyl-carrier protein] (n-C10:1)  (cytosol)
   Genes: fabZ [WP_014974818_1]

37. 3-oxoacyl-[acyl-carrier-protein] synthase (n-C12:1), EC 2.3.1.41
   Cis-dec-3-enoyl-[acyl-carrier protein] (n-C10:1) + H+ + Malonyl-[acyl-carrier protein] -> 3-oxo-cis-dodec-5-enoyl-[acyl-carrier protein] + Acyl carrier protein + CO2  (cytosol)
   Genes: fabF [WP_014974811_1] or WP_014974816.1 or WP_014974893.1

38. 3-oxoacyl-[acyl-carrier-protein] reductase (n-C12:1), EC 1.1.1.100
   3-oxo-cis-dodec-5-enoyl-[acyl-carrier protein] + H+ + Nicotinamide adenine dinucleotide phosphate - reduced -> (R)-3-hydroxy-cis-dodec-5-enoyl-[acyl-carrier protein] + Nicotinamide adenine dinucleotide phosphate  (cytosol)
   Genes: fabG [WP_014974812_1]

39. 3-hydroxyacyl-[acyl-carrier-protein] dehydratase (n-C12:1), EC 4.2.1.61
   (R)-3-hydroxy-cis-dodec-5-enoyl-[acyl-carrier protein] -> H2O + Trans-3-cis-5-dodecenoyl-[acyl-carrier protein]  (cytosol)
   Genes: fabZ [WP_014974809_1] or fabZ [WP_014974818_1]

40. Enoyl-[acyl-carrier-protein] reductase (NADH) (n-C12:1), EC 1.3.1.9
   H+ + Nicotinamide adenine dinucleotide - reduced + Trans-3-cis-5-dodecenoyl-[acyl-carrier protein] -> Cis-dodec-5-enoyl-[acyl-carrier protein] (n-C12:1) + Nicotinamide adenine dinucleotide  (cytosol)
   Genes: Q5R05_RS07675 [WP_014974814_1]

41. 3-oxoacyl-[acyl-carrier-protein] synthase (n-C14:1), EC 2.3.1.41
   Cis-dodec-5-enoyl-[acyl-carrier protein] (n-C12:1) + H+ + Malonyl-[acyl-carrier protein] -> 3-oxo-cis-myristol-7-eoyl-[acyl-carrier protein] + Acyl carrier protein + CO2  (cytosol)
   Genes: fabF [WP_014974811_1] or WP_014974816.1 or WP_014974893.1

42. 3-oxoacyl-[acyl-carrier-protein] reductase (n-C14:1), EC 1.1.1.100
   3-oxo-cis-myristol-7-eoyl-[acyl-carrier protein] + H+ + Nicotinamide adenine dinucleotide phosphate - reduced -> (R)-3-hydroxy-cis-myristol-7-eoyl-[acyl-carrier protein] + Nicotinamide adenine dinucleotide phosphate  (cytosol)
   Genes: fabG [WP_014974812_1]

43. 3-hydroxyacyl-[acyl-carrier-protein] dehydratase (n-C14:1), EC 4.2.1.61
   (R)-3-hydroxy-cis-myristol-7-eoyl-[acyl-carrier protein] -> H2O + Trans-3-cis-7-myristoleoyl-[acyl-carrier protein]  (cytosol)
   Genes: fabZ [WP_014974809_1] or fabZ [WP_014974818_1]

44. Enoyl-[acyl-carrier-protein] reductase (NADH) (n-C14:1), EC 1.3.1.9
   H+ + Nicotinamide adenine dinucleotide - reduced + Trans-3-cis-7-myristoleoyl-[acyl-carrier protein] -> Nicotinamide adenine dinucleotide + Cis-tetradec-7-enoyl-[acyl-carrier protein] (n-C14:1)  (cytosol)
   Genes: Q5R05_RS07675 [WP_014974814_1]

45. 3-oxoacyl-[acyl-carrier-protein] synthase (n-C16:1), EC 2.3.1.41
   H+ + Malonyl-[acyl-carrier protein] + Cis-tetradec-7-enoyl-[acyl-carrier protein] (n-C14:1) -> 3-oxo-cis-palm-9-eoyl-[acyl-carrier protein] + Acyl carrier protein + CO2  (cytosol)
   Genes: fabF [WP_014974811_1] or WP_014974816.1 or WP_014974893.1

46. 3-oxoacyl-[acyl-carrier-protein] reductase (n-C16:1), EC 1.1.1.100
   3-oxo-cis-palm-9-eoyl-[acyl-carrier protein] + H+ + Nicotinamide adenine dinucleotide phosphate - reduced -> (R)-3-hydroxy-cis-palm-9-eoyl-[acyl-carrier protein] + Nicotinamide adenine dinucleotide phosphate  (cytosol)
   Genes: fabG [WP_014974812_1]

47. 3-hydroxyacyl-[acyl-carrier-protein] dehydratase (n-C16:1), EC 4.2.1.61
   (R)-3-hydroxy-cis-palm-9-eoyl-[acyl-carrier protein] -> H2O + Trans-3-cis-9-palmitoleoyl-[acyl-carrier protein]  (cytosol)
   Genes: fabZ [WP_014974809_1] or fabZ [WP_014974818_1]

48. Enoyl-[acyl-carrier-protein] reductase (NADH) (n-C16:1), EC 1.3.1.9
   H+ + Nicotinamide adenine dinucleotide - reduced + Trans-3-cis-9-palmitoleoyl-[acyl-carrier protein] -> Cis-hexadec-9-enoyl-[acyl-carrier protein] (n-C16:1) + Nicotinamide adenine dinucleotide  (cytosol)
   Genes: Q5R05_RS07675 [WP_014974814_1]

49. 3-oxoacyl-[acyl-carrier-protein] synthase (n-C18:1), EC 2.3.1.179
   H+ + Cis-hexadec-9-enoyl-[acyl-carrier protein] (n-C16:1) + Malonyl-[acyl-carrier protein] -> 3-oxo-cis-vacc-11-enoyl-[acyl-carrier protein] + Acyl carrier protein + CO2  (cytosol)
   Genes: fabF [WP_014974811_1] or WP_014974816.1 or WP_014974893.1

50. 3-oxoacyl-[acyl-carrier-protein] reductase (n-C18:1), EC 1.1.1.100
   3-oxo-cis-vacc-11-enoyl-[acyl-carrier protein] + H+ + Nicotinamide adenine dinucleotide phosphate - reduced -> (R)-3-hydroxy-cis-vacc-11-enoyl-[acyl-carrier protein] + Nicotinamide adenine dinucleotide phosphate  (cytosol)
   Genes: fabG [WP_014974812_1]

51. 3-hydroxyacyl-[acyl-carrier-protein] dehydratase (n-C18:1), EC 4.2.1.61
   (R)-3-hydroxy-cis-vacc-11-enoyl-[acyl-carrier protein] -> H2O + Trans-3-cis-11-vacceoyl-[acyl-carrier protein]  (cytosol)
   Genes: fabZ [WP_014974809_1] or fabZ [WP_014974818_1]

52. Enoyl-[acyl-carrier-protein] reductase (NADH) (n-C18:1), EC 1.3.1.9
   H+ + Nicotinamide adenine dinucleotide - reduced + Trans-3-cis-11-vacceoyl-[acyl-carrier protein] -> Nicotinamide adenine dinucleotide + Cis-octadec-11-enoyl-[acyl-carrier protein] (n-C18:1)  (cytosol)
   Genes: Q5R05_RS07675 [WP_014974814_1]

53. D-alanine-D-alanine ligase (reversible), EC 6.3.2.4
   2 D-Alanine + ATP <-> ADP + D-Alanyl-D-alanine + H+ + Phosphate  (cytosol)
   Genes: WP_014974909.1

54. UDP-N-acetylmuramoyl-L-alanyl-D-glutamyl-meso-2,6-diaminopimeloyl-D-alanyl-D-alanine synthetase, EC 6.3.2.10
   D-Alanyl-D-alanine + ATP + UDP-N-acetylmuramoyl-L-alanyl-D-gamma-glutamyl-meso-2,6-diaminopimelate -> ADP + H+ + Phosphate + UDP-N-acetylmuramoyl-L-alanyl-D-glutamyl-meso-2,6-diaminopimeloyl-D-alanyl-D-alanine  (cytosol)
   Genes: WP_014974759.1

55. Phospho-N-acetylmuramoyl-pentapeptide-transferase (meso-2,6-diaminopimelate), EC 2.7.8.13
   Undecaprenyl phosphate + UDP-N-acetylmuramoyl-L-alanyl-D-glutamyl-meso-2,6-diaminopimeloyl-D-alanyl-D-alanine -> Undecaprenyl-diphospho-N-acetylmuramoyl-L-alanyl-D-glutamyl-meso-2,6-diaminopimeloyl-D-alanyl-D-alanine + UMP  (cytosol)
   Genes: WP_014974591.1

56. UDP-N-acetylglucosamine-N-acetylmuramyl-(pentapeptide)pyrophosphoryl-undecaprenol N-acetylglucosamine transferase, EC 2.4.1.227
   UDP-N-acetyl-D-glucosamine + Undecaprenyl-diphospho-N-acetylmuramoyl-L-alanyl-D-glutamyl-meso-2,6-diaminopimeloyl-D-alanyl-D-alanine -> H+ + Undecaprenyl-diphospho-N-acetylmuramoyl-(N-acetylglucosamine)-L-ala-D-glu-meso-2,6-diaminopimeloyl-D-ala-D-ala + UDP  (cytosol)
   Genes: WP_014974589.1

57. Ethanolamine ammonia-lyase, EC 4.3.1.7
   Ethanolamine -> Acetaldehyde + Ammonium  (cytosol)

58. Fatty-acid-CoA ligase (tetradecenoate transport via vectoral Co-A coupling)
   ATP [cytosol] + Coenzyme A [cytosol] + H+ [periplasm] + Tetradecenoate (n-C14:1) [periplasm] -> AMP [cytosol] + H+ [cytosol] + Diphosphate [cytosol] + Tetradecenoyl-CoA (n-C14:1CoA) [cytosol]

59. Fatty-acid-CoA thioesterase (tetradecenoate)
   H2O + Tetradecenoyl-CoA (n-C14:1CoA) -> Coenzyme A + H+ + Tetradecenoate (n-C14:1)  (cytosol)

60. Glucosamine-1-phosphate N-acetyltransferase, EC 2.3.1.157
   Acetyl-CoA + D-Glucosamine 1-phosphate -> N-Acetyl-D-glucosamine 1-phosphate + Coenzyme A + H+  (cytosol)
   Genes: glmU [WP_014973913_1]

61. UDP-N-acetylglucosamine diphosphorylase, EC 2.7.7.23
   N-Acetyl-D-glucosamine 1-phosphate + H+ + UTP -> Diphosphate + UDP-N-acetyl-D-glucosamine  (cytosol)
   Genes: glmU [WP_014973913_1]

62. UDP-N-acetylglucosamine 1-carboxyvinyltransferase, EC 2.5.1.7
   Phosphoenolpyruvate + UDP-N-acetyl-D-glucosamine -> Phosphate + UDP-N-acetyl-3-O-(1-carboxyvinyl)-D-glucosamine  (cytosol)
   Genes: murA [WP_014974762_1]

63. UDP-N-acetylenolpyruvoylglucosamine reductase, EC 1.3.1.98
   H+ + Nicotinamide adenine dinucleotide phosphate - reduced + UDP-N-acetyl-3-O-(1-carboxyvinyl)-D-glucosamine -> Nicotinamide adenine dinucleotide phosphate + UDP-N-acetylmuramate  (cytosol)
   Genes: murB [WP_014973960_1]

64. UDP-N-acetylmuramoyl-L-alanine synthetase, EC 6.3.2.8
   L-Alanine + ATP + UDP-N-acetylmuramate -> ADP + H+ + Phosphate + UDP-N-acetylmuramoyl-L-alanine  (cytosol)
   Genes: murC [WP_014974133_1]

65. UDP-N-acetylmuramoyl-L-alanyl-D-glutamate synthetase, EC 6.3.2.9
   ATP + D-Glutamate + UDP-N-acetylmuramoyl-L-alanine -> ADP + H+ + Phosphate + UDP-N-acetylmuramoyl-L-alanyl-D-glutamate  (cytosol)
   Genes: WP_014974590.1

66. UDP-N-acetylmuramoyl-L-alanyl-D-glutamyl-meso-2,6-diaminopimelate synthetase, EC 6.3.2.13
   Meso-2,6-Diaminoheptanedioate + ATP + UDP-N-acetylmuramoyl-L-alanyl-D-glutamate -> ADP + H+ + Phosphate + UDP-N-acetylmuramoyl-L-alanyl-D-gamma-glutamyl-meso-2,6-diaminopimelate  (cytosol)
   Genes: Q5R05_RS01605 [WP_014973814_1] or WP_014974205.1

67. UTP-glucose-1-phosphate uridylyltransferase (irreversible), EC 2.7.7.9
   D-Glucose 1-phosphate + H+ + UTP -> Diphosphate + UDPglucose  (cytosol)
   Genes: galU [WP_014974016_1]

68. Glutamine-fructose-6-phosphate transaminase, EC 2.6.1.16
   D-Fructose 6-phosphate + L-Glutamine -> D-Glucosamine 6-phosphate + L-Glutamate  (cytosol)
   Genes: WP_014974499.1

69. Phosphoglucosamine mutase, EC 5.4.2.10
   D-Glucosamine 1-phosphate <-> D-Glucosamine 6-phosphate  (cytosol)
   Genes: WP_014973964.1

70. Glutamate racemase, EC 5.1.1.3
   D-Glutamate <-> L-Glutamate  (cytosol)
   Genes: WP_014974033.1

71. Myo-inositol 1-phosphatase, EC 3.1.3.25
   H2O + 1D-myo-Inositol 1-phosphate -> Myo-Inositol + Phosphate  (cytosol)
   Genes: WP_014974175.1

72. Murein polymerizing transglycosylase
   2 Undecaprenyl-diphospho-N-acetylmuramoyl-(N-acetylglucosamine)-L-ala-D-glu-meso-2,6-diaminopimeloyl-D-ala-D-ala -> 2 H+ + Two linked disacharide pentapeptide murein units (uncrosslinked, middle of chain) + 2 Undecaprenyl diphosphate  (extracellular space)
   Genes: WP_014974529.1

73. Murein crosslinking transpeptidase 1A:(A2pm->D-ala) (periplasm)
   Two linked disacharide pentapeptide murein units (uncrosslinked, middle of chain) -> D-Alanine + Two disacharide linked murein units, pentapeptide crosslinked tetrapeptide (A2pm->D-ala) (middle of chain)  (extracellular space)
   Genes: WP_014974529.1

74. Murein crosslinking transpeptidase 1B:(A2pm->A2pm) (periplasm)
   Two linked disacharide pentapeptide murein units (uncrosslinked, middle of chain) -> D-Alanyl-D-alanine + Two disacharide linked murein units, pentapeptide corsslinked tripeptide (A2pm->A2pm) (middle of chain)  (extracellular space)
   Genes: WP_014974529.1

75. Murein polymerizing transglycosylase 2 (three linked units)
   Two linked disacharide pentapeptide murein units (uncrosslinked, middle of chain) + Undecaprenyl-diphospho-N-acetylmuramoyl-(N-acetylglucosamine)-L-ala-D-glu-meso-2,6-diaminopimeloyl-D-ala-D-ala -> H+ + Three linked disacharide pentapeptide murein units (uncrosslinked, middle of chain) + Undecaprenyl diphosphate  (extracellular space)
   Genes: WP_014974529.1

76. Murein crosslinking transpeptidase 1A:(A2pm->D-ala) (periplasm)
   Three linked disacharide pentapeptide murein units (uncrosslinked, middle of chain) -> 2 D-Alanine + Three disacharide linked murein units (pentapeptide crosslinked tetrapeptide (A2pm->D-ala) tetrapeptide corsslinked tetrapeptide (A2pm->D-ala)) (middle of chain)  (extracellular space)
   Genes: WP_014974529.1

77. Undecaprenyl-diphosphatase
   H2O + Undecaprenyl diphosphate -> H+ + Phosphate + Undecaprenyl phosphate  (cytosol)
   Genes: Q5R05_RS00610 [WP_014973646_1]

Genes: fabZ, fabG, fabF, WP_014974816.1, WP_014974893.1, WP_014974909.1, Q5R05_RS07675, glmU, galU, WP_014974499.1, WP_014974033.1, WP_014974529.1, WP_014974175.1, WP_014974591.1, WP_014973964.1, Q5R05_RS01605, WP_014974205.1, murA, WP_014974589.1, WP_014974590.1, murC, murB, Q5R05_RS00610, WP_014974759.1

Subsystem: Cell Envelope Biosynthesis